One subsystem of ecModel_batch (SysBioChalmers/EnzymeConstrained_humanModels), a genome-scale metabolic model of Homo sapiens: 8 reactions and 3 genes.

1. (arm)
   CO2 + H2O => pmet_HMR_5407  (extracellular)
   Genes: CA9 or NAE1 or CA13

2. (No1)
   pmet_HMR_5407 + 6.6138e-11 prot_Q16790 => carbonate  (extracellular)
   Genes: CA9

3. (reversible) (arm)
   carbonate => pmet_HMR_5407_REV  (extracellular)
   Genes: CA9 or NAE1 or CA13

4. (reversible) (No1)
   6.6138e-11 prot_Q16790 + pmet_HMR_5407_REV => CO2 + H2O  (extracellular)
   Genes: CA9

5. (reversible) (No2)
   6.6138e-11 prot_Q13564 + pmet_HMR_5407_REV => CO2 + H2O  (extracellular)
   Genes: NAE1

6. (reversible) (No3)
   6.6138e-11 prot_Q8N1Q1 + pmet_HMR_5407_REV => CO2 + H2O  (extracellular)
   Genes: CA13

7. (No2)
   pmet_HMR_5407 + 6.6138e-11 prot_Q13564 => carbonate  (extracellular)
   Genes: NAE1

8. (No3)
   pmet_HMR_5407 + 6.6138e-11 prot_Q8N1Q1 => carbonate  (extracellular)
   Genes: CA13

Subsystem: Nitrogen metabolism